Pathway: Biosynthesis of amino acids - Aggregatibacter sp. oral taxon 513
KEGG pathway agj01230
Organism: Aggregatibacter sp. oral taxon 513 (Prokaryotes > Bacteria > other Gammaproteobacteria > Aggregatibacter)
Projected from a reference pathway through KEGG orthologs, so not all of it need apply to this organism.
Class: Pathway map

Valine/isoleucine biosynthesis, pyruvate => valine / 2-oxobutanoate => isoleucine (module M00019, complete in this genome)
Step 1: Pyruvate => (S)-2-Acetolactate. (S)-2-Acetolactate + CO2 <=> 2 Pyruvate (R00226, EC 2.2.1.6). Catalysed by acetolactate synthase I/II/III large subunit: J5A60_01060, J5A60_05095; acetolactate synthase I/III small subunit: ilvN (J5A60_05100); acetolactate synthase II small subunit: ilvM (J5A60_01055).
Step 2: (S)-2-Acetolactate <=> 3-Hydroxy-3-methyl-2-oxobutanoic acid (R05071, EC 1.1.1.86). Catalysed by ketol-acid reductoisomerase: ilvC (J5A60_07510).
Step 3: 3-Hydroxy-3-methyl-2-oxobutanoic acid => (R)-2,3-Dihydroxy-3-methylbutanoate. (R)-2,3-Dihydroxy-3-methylbutanoate + NADP+ <=> 3-Hydroxy-3-methyl-2-oxobutanoic acid + NADPH + H+ (R04440, EC 1.1.1.86). Catalysed by ketol-acid reductoisomerase: ilvC.
* Alternative to steps 2-3: (S)-2-Acetolactate => (R)-2,3-Dihydroxy-3-methylbutanoate. (R)-2,3-Dihydroxy-3-methylbutanoate + NADP+ <=> (S)-2-Acetolactate + NADPH + H+ (R04439, EC 1.1.1.86). Catalysed by ketol-acid reductoisomerase: ilvC.
Step 4: (R)-2,3-Dihydroxy-3-methylbutanoate => 3-Methyl-2-oxobutanoic acid. (R)-2,3-Dihydroxy-3-methylbutanoate <=> 3-Methyl-2-oxobutanoic acid + H2O (R04441, EC 4.2.1.9). Catalysed by dihydroxy-acid dehydratase: ilvD (J5A60_01045).
Step 5: 3-Methyl-2-oxobutanoic acid <=> L-Valine. L-Valine + 2-Oxoglutarate <=> 3-Methyl-2-oxobutanoic acid + L-Glutamate (R01214, EC 2.6.1.42). Catalysed by branched-chain amino acid aminotransferase: J5A60_05405.
Step 6: New starting compound: 2-Oxobutanoate => (S)-2-Aceto-2-hydroxybutanoate. Pyruvate + 2-Oxobutanoate <=> (S)-2-Aceto-2-hydroxybutanoate + CO2 (R08648, EC 2.2.1.6). Catalysed by acetolactate synthase I/II/III large subunit: J5A60_01060, J5A60_05095; acetolactate synthase I/III small subunit: ilvN; acetolactate synthase II small subunit: ilvM.
Step 7: (S)-2-Aceto-2-hydroxybutanoate <=> (R)-3-Hydroxy-3-methyl-2-oxopentanoate (R05069, EC 1.1.1.86). Catalysed by ketol-acid reductoisomerase: ilvC.
Step 8: (R)-3-Hydroxy-3-methyl-2-oxopentanoate => (R)-2,3-Dihydroxy-3-methylpentanoate. (R)-2,3-Dihydroxy-3-methylpentanoate + NADP+ <=> (R)-3-Hydroxy-3-methyl-2-oxopentanoate + NADPH + H+ (R05068, EC 1.1.1.86). Catalysed by ketol-acid reductoisomerase: ilvC.
Step 9: (R)-2,3-Dihydroxy-3-methylpentanoate => (S)-3-Methyl-2-oxopentanoic acid. (R)-2,3-Dihydroxy-3-methylpentanoate <=> (S)-3-Methyl-2-oxopentanoic acid + H2O (R05070, EC 4.2.1.9). Catalysed by dihydroxy-acid dehydratase: ilvD.
Step 10: (S)-3-Methyl-2-oxopentanoic acid <=> L-Isoleucine. L-Isoleucine + 2-Oxoglutarate <=> (S)-3-Methyl-2-oxopentanoic acid + L-Glutamate (R02199, EC 2.6.1.42). Catalysed by branched-chain amino acid aminotransferase: J5A60_05405.

Methionine biosynthesis, aspartate => homoserine => methionine (module M00017, complete in this genome)
Step 1: L-Aspartate => 4-Phospho-L-aspartate. ATP + L-Aspartate <=> ADP + 4-Phospho-L-aspartate (R00480, EC 2.7.2.4). Catalysed by aspartate kinase: lysC (J5A60_06775); bifunctional aspartokinase / homoserine dehydrogenase 1: thrA (J5A60_02180).
Step 2: 4-Phospho-L-aspartate => L-Aspartate 4-semialdehyde. L-Aspartate 4-semialdehyde + Orthophosphate + NADP+ <=> 4-Phospho-L-aspartate + NADPH + H+ (R02291, EC 1.2.1.11). Catalysed by aspartate-semialdehyde dehydrogenase: asd (J5A60_08170).
Step 3: L-Aspartate 4-semialdehyde => L-Homoserine. L-Homoserine + NAD+ <=> L-Aspartate 4-semialdehyde + NADH + H+ (R01773, EC 1.1.1.3). Catalysed by bifunctional aspartokinase / homoserine dehydrogenase 1: thrA. Alternatively: L-Homoserine + NADP+ <=> L-Aspartate 4-semialdehyde + NADPH + H+ (R01775, EC 1.1.1.3). Catalysed by bifunctional aspartokinase / homoserine dehydrogenase 1: thrA.
Step 4: L-Homoserine => O-Succinyl-L-homoserine. Succinyl-CoA + L-Homoserine <=> CoA + O-Succinyl-L-homoserine (R01777, EC 2.3.1.46). Catalysed by homoserine O-acetyltransferase/O-succinyltransferase: J5A60_05120.
Step 5: O-Succinyl-L-homoserine => L-Cystathionine. O-Succinyl-L-homoserine + L-Cysteine <=> L-Cystathionine + Succinate (R03260, EC 2.5.1.48). Catalysed by cystathionine gamma-synthase: J5A60_06795.
Step 6: From the product of step 3: L-Homoserine => O-Phospho-L-homoserine. ATP + L-Homoserine <=> ADP + O-Phospho-L-homoserine (R01771, EC 2.7.1.39). Catalysed by homoserine kinase: thrB (J5A60_02175).
Step 7: O-Phospho-L-homoserine => L-Cystathionine. Reaction R13363. No gene is listed for this step.
Step 8: L-Cystathionine => L-Homocysteine. L-Cystathionine + H2O <=> L-Homocysteine + Ammonia + Pyruvate (R01286, EC 4.4.1.13). Catalysed by cysteine-S-conjugate beta-lyase: metC (J5A60_03760).
Step 9: L-Homocysteine => L-Methionine. 5-Methyltetrahydrofolate + L-Homocysteine <=> Tetrahydrofolate + L-Methionine (R00946, EC 2.1.1.13). Catalysed by 5-methyltetrahydrofolate--homocysteine methyltransferase: metH (J5A60_05265). Alternatively: 5-Methyltetrahydropteroyltri-L-glutamate + L-Homocysteine <=> Tetrahydropteroyltri-L-glutamate + L-Methionine (R04405, EC 2.1.1.14). Catalysed by 5-methyltetrahydropteroyltriglutamate--homocysteine methyltransferase: metE (J5A60_03215).

Tryptophan biosynthesis, chorismate => tryptophan (module M00023, complete in this genome)
Step 1: Chorismate => Anthranilate. Chorismate + Ammonia <=> Anthranilate + Pyruvate + H2O (R00985, EC 4.1.3.27). Catalysed by anthranilate synthase component I: trpE (J5A60_04795); anthranilate synthase component II: J5A60_04800. Alternatively: Chorismate + L-Glutamine <=> Anthranilate + Pyruvate + L-Glutamate (R00986, EC 4.1.3.27). Catalysed by anthranilate synthase component I: trpE; anthranilate synthase component II: J5A60_04800.
Step 2: Anthranilate => N-(5-Phospho-D-ribosyl)anthranilate. N-(5-Phospho-D-ribosyl)anthranilate + Diphosphate <=> Anthranilate + 5-Phospho-alpha-D-ribose 1-diphosphate (R01073, EC 2.4.2.18). Catalysed by anthranilate phosphoribosyltransferase: trpD (J5A60_04810).
Step 3: N-(5-Phospho-D-ribosyl)anthranilate <=> 1-(2-Carboxyphenylamino)-1-deoxy-D-ribulose 5-phosphate (R03509, EC 5.3.1.24). Catalysed by indole-3-glycerol phosphate synthase / phosphoribosylanthranilate isomerase: trpCF (J5A60_04815).
Step 4: 1-(2-Carboxyphenylamino)-1-deoxy-D-ribulose 5-phosphate => Indoleglycerol phosphate. 1-(2-Carboxyphenylamino)-1-deoxy-D-ribulose 5-phosphate <=> Indoleglycerol phosphate + CO2 + H2O (R03508, EC 4.1.1.48). Catalysed by indole-3-glycerol phosphate synthase / phosphoribosylanthranilate isomerase: trpCF.
Step 5: Indoleglycerol phosphate => L-Tryptophan. L-Serine + Indoleglycerol phosphate <=> L-Tryptophan + D-Glyceraldehyde 3-phosphate + H2O (R02722, EC 4.2.1.20). Catalysed by tryptophan synthase alpha chain: trpA (J5A60_04890); tryptophan synthase beta chain: trpB (J5A60_04885).

Glycolysis, core module involving three-carbon compounds (module M00002, complete in this genome)
Step 1: Glycerone phosphate <=> D-Glyceraldehyde 3-phosphate. D-Glyceraldehyde 3-phosphate <=> Glycerone phosphate (R01015, EC 5.3.1.1). Catalysed by triosephosphate isomerase (TIM): tpiA (J5A60_01865).
Step 2: D-Glyceraldehyde 3-phosphate <=> 3-Phospho-D-glyceroyl phosphate. D-Glyceraldehyde 3-phosphate + Orthophosphate + NAD+ <=> 3-Phospho-D-glyceroyl phosphate + NADH + H+ (R01061, EC 1.2.1.12). Catalysed by glyceraldehyde 3-phosphate dehydrogenase (phosphorylating): gap (J5A60_02325).
Step 3: 3-Phospho-D-glyceroyl phosphate <=> 3-Phospho-D-glycerate. ATP + 3-Phospho-D-glycerate <=> ADP + 3-Phospho-D-glyceroyl phosphate (R01512, EC 2.7.2.3). Catalysed by phosphoglycerate kinase: pgk (J5A60_01085).
Step 4: 3-Phospho-D-glycerate <=> 2-Phospho-D-glycerate. 2-Phospho-D-glycerate <=> 3-Phospho-D-glycerate (R01518, EC 5.4.2.11). Catalysed by 2,3-bisphosphoglycerate-dependent phosphoglycerate mutase: J5A60_00440.
Step 5: 2-Phospho-D-glycerate <=> Phosphoenolpyruvate. 2-Phospho-D-glycerate <=> Phosphoenolpyruvate + H2O (R00658, EC 4.2.1.11). Catalysed by enolase 1/2/3: eno (J5A60_08230).
Step 6: Phosphoenolpyruvate => Pyruvate. ATP + Pyruvate <=> ADP + Phosphoenolpyruvate (R00200, EC 2.7.1.40). Catalysed by pyruvate kinase: pyk (J5A60_04895).

Pentose phosphate pathway, non-oxidative phase, fructose-6P => ribose-5P (module M00007, complete in this genome)
Step 1: D-Fructose 6-phosphate + D-Glyceraldehyde 3-phosphate <=> D-Erythrose 4-phosphate + D-Xylulose 5-phosphate (R01067, EC 2.2.1.1). Catalysed by transketolase: tkt (J5A60_08515).
Step 2: D-Erythrose 4-phosphate + D-Fructose 6-phosphate <=> Sedoheptulose 7-phosphate + D-Glyceraldehyde 3-phosphate. Sedoheptulose 7-phosphate + D-Glyceraldehyde 3-phosphate <=> D-Erythrose 4-phosphate + D-Fructose 6-phosphate (R08575, EC 2.2.1.2). Catalysed by transaldolase: tal (J5A60_08520).
Step 3: Sedoheptulose 7-phosphate + D-Glyceraldehyde 3-phosphate <=> D-Ribose 5-phosphate + D-Xylulose 5-phosphate (R01641, EC 2.2.1.1). Catalysed by transketolase: tkt.
Step 4: D-Xylulose 5-phosphate <=> D-Ribulose 5-phosphate. D-Ribulose 5-phosphate <=> D-Xylulose 5-phosphate (R01529, EC 5.1.3.1). Catalysed by ribulose-phosphate 3-epimerase: rpe (J5A60_09120).
Step 5: D-Ribulose 5-phosphate <=> D-Ribose 5-phosphate. D-Ribose 5-phosphate <=> D-Ribulose 5-phosphate (R01056, EC 5.3.1.6). Catalysed by ribose 5-phosphate isomerase A: rpiA (J5A60_07305).

Serine biosynthesis, glycerate-3P => serine (module M00020, complete in this genome)
Step 1: 3-Phospho-D-glycerate <=> 3-Phosphonooxypyruvate. 3-Phospho-D-glycerate + NAD+ <=> 3-Phosphonooxypyruvate + NADH + H+ (R01513, EC 1.1.1.95). Catalysed by D-3-phosphoglycerate dehydrogenase / 2-oxoglutarate reductase: serA (J5A60_07310).
Step 2: 3-Phosphonooxypyruvate <=> O-Phospho-L-serine. O-Phospho-L-serine + 2-Oxoglutarate <=> 3-Phosphonooxypyruvate + L-Glutamate (R04173, EC 2.6.1.52). Catalysed by phosphoserine aminotransferase: serC (J5A60_06315).
Step 3: O-Phospho-L-serine => L-Serine. O-Phospho-L-serine + H2O <=> L-Serine + Orthophosphate (R00582, EC 3.1.3.3). Catalysed by phosphoserine phosphatase: serB (J5A60_07455).

Proline biosynthesis, glutamate => proline (module M00015, complete in this genome)
Step 1: L-Glutamate => L-Glutamyl 5-phosphate. ATP + L-Glutamate <=> ADP + L-Glutamyl 5-phosphate (R00239, EC 2.7.2.11). Catalysed by glutamate 5-kinase: proB (J5A60_01545).
Step 2: L-Glutamyl 5-phosphate => L-Glutamate 5-semialdehyde. L-Glutamate 5-semialdehyde + Orthophosphate + NADP+ <=> L-Glutamyl 5-phosphate + NADPH + H+ (R03313, EC 1.2.1.41). Catalysed by glutamate-5-semialdehyde dehydrogenase: proA (J5A60_06770).
Step 3: L-Glutamate 5-semialdehyde => (S)-1-Pyrroline-5-carboxylate. L-Glutamate 5-semialdehyde <=> (S)-1-Pyrroline-5-carboxylate + H2O (R03314). Non-enzymatic.
Step 4: (S)-1-Pyrroline-5-carboxylate => L-Proline. L-Proline + NADP+ <=> (S)-1-Pyrroline-5-carboxylate + NADPH + H+ (R01251, EC 1.5.1.2). Catalysed by pyrroline-5-carboxylate reductase: J5A60_02135.

Arginine biosynthesis, ornithine => arginine (module M00844, complete in this genome)
Step 1: Carbamoyl phosphate + L-Ornithine => L-Citrulline. Carbamoyl phosphate + L-Ornithine <=> Orthophosphate + L-Citrulline (R01398, EC 2.1.3.3). Catalysed by ornithine carbamoyltransferase: J5A60_00685.
Step 2: L-Citrulline + L-Aspartate => N-(L-Arginino)succinate. ATP + L-Citrulline + L-Aspartate <=> AMP + Diphosphate + N-(L-Arginino)succinate (R01954, EC 6.3.4.5). Catalysed by argininosuccinate synthase: argG (J5A60_05985).
Step 3: N-(L-Arginino)succinate => L-Arginine + Fumarate. N-(L-Arginino)succinate <=> Fumarate + L-Arginine (R01086, EC 4.3.2.1). Catalysed by argininosuccinate lyase: argH (J5A60_01780).

Cysteine biosynthesis, serine => cysteine (module M00021, complete in this genome)
Step 1: L-Serine => O-Acetyl-L-serine. L-Serine + Acetyl-CoA <=> O-Acetyl-L-serine + CoA (R00586, EC 2.3.1.30). Catalysed by serine O-acetyltransferase: cysE (J5A60_00020).
Step 2: O-Acetyl-L-serine + Hydrogen sulfide => L-Cysteine. O-Acetyl-L-serine + Hydrogen sulfide <=> L-Cysteine + Acetate (R00897, EC 2.5.1.47). Catalysed by cysteine synthase: cysK (J5A60_07205).

Lysine biosynthesis, succinyl-DAP pathway, aspartate => lysine (module M00016, partly present)
Step 1: L-Aspartate => 4-Phospho-L-aspartate. Reaction R00480 (lysC, thrA), as in step 1 of module M00017.
Step 2: 4-Phospho-L-aspartate => L-Aspartate 4-semialdehyde. Reaction R02291 (asd), as in step 2 of module M00017.
Step 3: L-Aspartate 4-semialdehyde => (2S,4S)-4-Hydroxy-2,3,4,5-tetrahydrodipicolinate. L-Aspartate 4-semialdehyde + Pyruvate <=> (2S,4S)-4-Hydroxy-2,3,4,5-tetrahydrodipicolinate + H2O (R10147, EC 4.3.3.7). Catalysed by 4-hydroxy-tetrahydrodipicolinate synthase: dapA (J5A60_02195).
Step 4: (2S,4S)-4-Hydroxy-2,3,4,5-tetrahydrodipicolinate => 2,3,4,5-Tetrahydrodipicolinate. 2,3,4,5-Tetrahydrodipicolinate + NAD+ + H2O <=> (2S,4S)-4-Hydroxy-2,3,4,5-tetrahydrodipicolinate + NADH + H+ (R04198, EC 1.17.1.8). Catalysed by 4-hydroxy-tetrahydrodipicolinate reductase: dapB (J5A60_05200). Alternatively: 2,3,4,5-Tetrahydrodipicolinate + NADP+ + H2O <=> (2S,4S)-4-Hydroxy-2,3,4,5-tetrahydrodipicolinate + NADPH + H+ (R04199, EC 1.17.1.8). Catalysed by 4-hydroxy-tetrahydrodipicolinate reductase: dapB.
Step 5: 2,3,4,5-Tetrahydrodipicolinate => N-Succinyl-2-L-amino-6-oxoheptanedioate. Succinyl-CoA + 2,3,4,5-Tetrahydrodipicolinate + H2O <=> CoA + N-Succinyl-2-L-amino-6-oxoheptanedioate (R04365, EC 2.3.1.117). Catalysed by 2,3,4,5-tetrahydropyridine-2,6-dicarboxylate N-succinyltransferase: dapD (J5A60_04015).
Step 6: N-Succinyl-2-L-amino-6-oxoheptanedioate => N-Succinyl-LL-2,6-diaminoheptanedioate. Reaction R04475. No gene is listed for this step.
Step 7: N-Succinyl-LL-2,6-diaminoheptanedioate => LL-2,6-Diaminoheptanedioate. N-Succinyl-LL-2,6-diaminoheptanedioate + H2O <=> Succinate + LL-2,6-Diaminoheptanedioate (R02734, EC 3.5.1.18). Catalysed by succinyl-diaminopimelate desuccinylase: dapE (J5A60_02525).
Step 8: LL-2,6-Diaminoheptanedioate <=> meso-2,6-Diaminoheptanedioate (R02735, EC 5.1.1.7). Catalysed by diaminopimelate epimerase: dapF (J5A60_00885).
Step 9: meso-2,6-Diaminoheptanedioate => L-Lysine. meso-2,6-Diaminoheptanedioate <=> L-Lysine + CO2 (R00451, EC 4.1.1.20). Catalysed by diaminopimelate decarboxylase: lysA (J5A60_08740).

Shikimate pathway, phosphoenolpyruvate + erythrose-4P => chorismate (module M00022, partly present)
Step 1: Phosphoenolpyruvate + D-Erythrose 4-phosphate => 2-Dehydro-3-deoxy-D-arabino-heptonate 7-phosphate. Phosphoenolpyruvate + D-Erythrose 4-phosphate + H2O <=> 2-Dehydro-3-deoxy-D-arabino-heptonate 7-phosphate + Orthophosphate (R01826, EC 2.5.1.54). Catalysed by 3-deoxy-7-phosphoheptulonate synthase: aroG (J5A60_05245).
Step 2: 2-Dehydro-3-deoxy-D-arabino-heptonate 7-phosphate => 3-Dehydroquinate. Reaction R03083. No gene is listed for this step.
Step 3: 3-Dehydroquinate => 3-Dehydroshikimate. 3-Dehydroquinate <=> 3-Dehydroshikimate + H2O (R03084, EC 4.2.1.10). Catalysed by 3-dehydroquinate dehydratase II: aroQ (J5A60_01880).
Step 4: 3-Dehydroshikimate => Shikimate. Shikimate + NADP+ <=> 3-Dehydroshikimate + NADPH + H+ (R02413, EC 1.1.1.25). Catalysed by shikimate dehydrogenase: aroE (J5A60_07495).
Step 5: Shikimate => Shikimate 3-phosphate. Reaction R02412. No gene is listed for this step.
Step 6: Shikimate 3-phosphate => 5-O-(1-Carboxyvinyl)-3-phosphoshikimate. Phosphoenolpyruvate + Shikimate 3-phosphate <=> Orthophosphate + 5-O-(1-Carboxyvinyl)-3-phosphoshikimate (R03460, EC 2.5.1.19). Catalysed by 3-phosphoshikimate 1-carboxyvinyltransferase: aroA (J5A60_06325).
Step 7: 5-O-(1-Carboxyvinyl)-3-phosphoshikimate => Chorismate. 5-O-(1-Carboxyvinyl)-3-phosphoshikimate <=> Chorismate + Orthophosphate (R01714, EC 4.2.3.5). Catalysed by chorismate synthase: aroC (J5A60_03320).

Phenylalanine biosynthesis, chorismate => phenylpyruvate => phenylalanine (module M00024, partly present)
Step 1: Chorismate <=> Prephenate (R01715, EC 5.4.99.5). Catalysed by chorismate mutase / prephenate dehydratase: J5A60_02505; chorismate mutase / prephenate dehydrogenase: tyrA (J5A60_03995).
Step 2: Prephenate => Phenylpyruvate. Prephenate <=> Phenylpyruvate + H2O + CO2 (R01373, EC 4.2.1.51). Catalysed by chorismate mutase / prephenate dehydratase: J5A60_02505.
Step 3: Phenylpyruvate => L-Phenylalanine. L-Phenylalanine + 2-Oxoglutarate <=> Phenylpyruvate + L-Glutamate (R00694, EC 2.6.1.1, 2.6.1.9). Catalysed by aspartate aminotransferase: J5A60_04715; histidinol-phosphate aminotransferase: J5A60_06320.

Tyrosine biosynthesis, chorismate => HPP => tyrosine (module M00025, partly present)
Step 1: Chorismate => Prephenate. Reaction R01715 (J5A60_02505, tyrA), as in step 1 of module M00024.
Step 2: Prephenate => 3-(4-Hydroxyphenyl)pyruvate. Prephenate + NAD+ <=> 3-(4-Hydroxyphenyl)pyruvate + CO2 + NADH + H+ (R01728, EC 1.3.1.12). Catalysed by chorismate mutase / prephenate dehydrogenase: tyrA.
Step 3: 3-(4-Hydroxyphenyl)pyruvate => L-Tyrosine. L-Tyrosine + 2-Oxoglutarate <=> 3-(4-Hydroxyphenyl)pyruvate + L-Glutamate (R00734, EC 2.6.1.1, 2.6.1.9). Catalysed by aspartate aminotransferase: J5A60_04715; histidinol-phosphate aminotransferase: J5A60_06320.

Isoleucine biosynthesis, pyruvate => 2-oxobutanoate (module M00535, partly present)
Step 1: Pyruvate => (R)-2-Methylmalate. Reaction R07399. No gene is listed for this step.
Step 2: (R)-2-Methylmalate => 2-Methylmaleate. (R)-2-Methylmalate <=> 2-Methylmaleate + H2O (R03896, EC 4.2.1.35). Catalysed by 3-isopropylmalate/(R)-2-methylmalate dehydratase large subunit: leuC (J5A60_01430); 3-isopropylmalate/(R)-2-methylmalate dehydratase small subunit: leuD (J5A60_01425).
Step 3: 2-Methylmaleate => D-erythro-3-Methylmalate. 2-Methylmaleate + H2O <=> D-erythro-3-Methylmalate (R03898, EC 4.2.1.35). Catalysed by 3-isopropylmalate/(R)-2-methylmalate dehydratase large subunit: leuC; 3-isopropylmalate/(R)-2-methylmalate dehydratase small subunit: leuD.
Step 4: D-erythro-3-Methylmalate => 2-Oxobutanoate. 2-Oxobutanoate + CO2 + NADH + H+ <=> D-erythro-3-Methylmalate + NAD+ (R00994, EC 1.1.1.85). Catalysed by 3-isopropylmalate dehydrogenase: leuB (J5A60_01435).

Cysteine biosynthesis, methionine => cysteine (module M00609, partly present)
Step 1: L-Methionine => S-Adenosyl-L-methionine. Orthophosphate + Diphosphate + S-Adenosyl-L-methionine <=> ATP + L-Methionine + H2O (R00177, EC 2.5.1.6). Catalysed by S-adenosylmethionine synthetase: metK (J5A60_01955).
Step 2: S-Adenosyl-L-methionine => S-Adenosyl-L-homocysteine. Reaction R10404. No gene is listed for this step.
Step 3: S-Adenosyl-L-homocysteine => S-Ribosyl-L-homocysteine. S-Adenosyl-L-homocysteine + H2O <=> S-Ribosyl-L-homocysteine + Adenine (R00194, EC 3.2.2.9). Catalysed by adenosylhomocysteine nucleosidase: J5A60_06135.
Step 4: S-Ribosyl-L-homocysteine => L-Homocysteine. S-Ribosyl-L-homocysteine <=> (S)-4,5-Dihydroxypentane-2,3-dione + L-Homocysteine (R01291, EC 4.4.1.21). Catalysed by S-ribosylhomocysteine lyase: luxS (J5A60_00205).
Step 5: L-Homocysteine => L-Cystathionine. Reaction R10305. No gene is listed for this step.
Step 6: L-Cystathionine => L-Cysteine. Reaction R01001. No gene is listed for this step.

Formaldehyde assimilation, ribulose monophosphate pathway (module M00345, partly present)
Step 1: D-Ribulose 5-phosphate + Formaldehyde <=> D-arabino-Hex-3-ulose 6-phosphate. Reaction R05338. No gene is listed for this step.
Step 2: D-arabino-Hex-3-ulose 6-phosphate <=> D-Fructose 6-phosphate. Reaction R05339. No gene is listed for this step.
Step 3: D-Fructose 6-phosphate <=> D-Fructose 1,6-bisphosphate. ATP + D-Fructose 6-phosphate <=> ADP + D-Fructose 1,6-bisphosphate (R00756, EC 2.7.1.11). Catalysed by 6-phosphofructokinase 1: pfkA (J5A60_07115).
Step 4: D-Fructose 1,6-bisphosphate <=> D-Glyceraldehyde 3-phosphate. D-Fructose 1,6-bisphosphate <=> Glycerone phosphate + D-Glyceraldehyde 3-phosphate (R01068, EC 4.1.2.13). Catalysed by fructose-bisphosphate aldolase, class II: fbaA (J5A60_01080).

Further reactions
* L-Threonine => 2-Oxobutanoate. L-Threonine <=> 2-Oxobutanoate + Ammonia (R00996, EC 4.3.1.19). Catalysed by threonine dehydratase: ilvA (J5A60_01035).
* O-Phospho-L-homoserine => L-Threonine. O-Phospho-L-homoserine + H2O <=> L-Threonine + Orthophosphate (R01466, EC 4.2.3.1). Catalysed by threonine synthase: thrC (J5A60_02170).
* L-Arogenate => L-Phenylalanine. L-Arogenate <=> L-Phenylalanine + H2O + CO2 (R00691, EC 4.2.1.51). Catalysed by chorismate mutase / prephenate dehydratase: J5A60_02505.
* D-Ribose 5-phosphate => 5-Phospho-alpha-D-ribose 1-diphosphate. ATP + D-Ribose 5-phosphate <=> AMP + 5-Phospho-alpha-D-ribose 1-diphosphate (R01049, EC 2.7.6.1). Catalysed by ribose-phosphate pyrophosphokinase: J5A60_02960.
* 3-(Imidazol-4-yl)-2-oxopropyl phosphate => L-Histidinol phosphate. L-Histidinol phosphate + 2-Oxoglutarate <=> 3-(Imidazol-4-yl)-2-oxopropyl phosphate + L-Glutamate (R03243, EC 2.6.1.9). Catalysed by histidinol-phosphate aminotransferase: J5A60_06320.
* 3-Methyl-2-oxobutanoic acid => alpha-Isopropylmalate. alpha-Isopropylmalate + CoA <=> Acetyl-CoA + 3-Methyl-2-oxobutanoic acid + H2O (R01213, EC 2.3.3.13). Catalysed by 2-isopropylmalate synthase: leuA (J5A60_01440).
* alpha-Isopropylmalate => (2R,3S)-3-Isopropylmalate. (2R,3S)-3-Isopropylmalate <=> alpha-Isopropylmalate (R10170, EC 4.2.1.33). Catalysed by 3-isopropylmalate/(R)-2-methylmalate dehydratase large subunit: leuC; 3-isopropylmalate/(R)-2-methylmalate dehydratase small subunit: leuD.
* (2R,3S)-3-Isopropylmalate => 4-Methyl-2-oxopentanoate. (2R,3S)-3-Isopropylmalate + NAD+ <=> 4-Methyl-2-oxopentanoate + CO2 + NADH + H+ (R10052, EC 1.1.1.85). Catalysed by 3-isopropylmalate dehydrogenase: leuB.
* L-Aspartate <=> Oxaloacetate. L-Aspartate + 2-Oxoglutarate <=> Oxaloacetate + L-Glutamate (R00355, EC 2.6.1.1). Catalysed by aspartate aminotransferase: J5A60_04715.
* L-Aspartate => L-Asparagine. ATP + L-Aspartate + Ammonia <=> AMP + Diphosphate + L-Asparagine (R00483, EC 6.3.1.1). Catalysed by aspartate--ammonia ligase: J5A60_00670.
* L-Glutamate => L-Glutamine. ATP + L-Glutamate + Ammonia <=> ADP + Orthophosphate + L-Glutamine (R00253, EC 6.3.1.2). Catalysed by glutamine synthetase: glnA (J5A60_02215).
* Glycine <=> L-Serine. 5,10-Methylenetetrahydrofolate + Glycine + H2O <=> Tetrahydrofolate + L-Serine (R00945, EC 2.1.2.1). Catalysed by glycine hydroxymethyltransferase: J5A60_06445.
* L-Serine => Pyruvate. L-Serine <=> Pyruvate + Ammonia (R00220, EC 4.3.1.19). Catalysed by threonine dehydratase: ilvA.
* 2-Oxoglutarate <=> L-Glutamate. L-Alanine + 2-Oxoglutarate <=> Pyruvate + L-Glutamate (R00258, EC 2.6.1.2). Catalysed by alanine-synthesizing transaminase: J5A60_01980.
* (S)-1-Pyrroline-5-carboxylate => L-Proline. L-Proline + NAD+ <=> (S)-1-Pyrroline-5-carboxylate + NADH + H+ (R01248, EC 1.5.1.2). Catalysed by pyrroline-5-carboxylate reductase: J5A60_02135.
* O-Phospho-L-serine => L-Cysteine. O-Phospho-L-serine + Hydrogen sulfide <=> L-Cysteine + Orthophosphate (R07274, EC 2.5.1.47). Catalysed by cysteine synthase: cysK.
* L-Leucine <=> 4-Methyl-2-oxopentanoate. L-Leucine + 2-Oxoglutarate <=> 4-Methyl-2-oxopentanoate + L-Glutamate (R01090, EC 2.6.1.42). Catalysed by branched-chain amino acid aminotransferase: J5A60_05405.

Modules complete in this genome
* Valine/isoleucine biosynthesis, pyruvate => valine / 2-oxobutanoate => isoleucine (M00019)
* Serine biosynthesis, glycerate-3P => serine (M00020)
* Cysteine biosynthesis, serine => cysteine (M00021)
* Tryptophan biosynthesis, chorismate => tryptophan (M00023)
* Glycolysis, core module involving three-carbon compounds (M00002)
* PRPP biosynthesis, ribose-5P => PRPP (M00005)
* Pentose phosphate pathway, non-oxidative phase, fructose-6P => ribose-5P (M00007)
* Proline biosynthesis, glutamate => proline (M00015)
* Methionine biosynthesis, aspartate => homoserine => methionine (M00017)
* Threonine biosynthesis, aspartate => homoserine => threonine (M00018)
* Isoleucine biosynthesis, threonine => 2-oxobutanoate => isoleucine (M00570)
* Leucine biosynthesis, 2-oxoisovalerate => 2-oxoisocaproate (M00432)
* Arginine biosynthesis, ornithine => arginine (M00844)
